One subsystem of Treponema_bryantii_NK4A124_[TrebryNK4A124_FD]-draft (thh32/MiMiC2), a genome-scale metabolic model of Treponema bryantii NK4A124: 6 reactions and 4 genes.

reaction | equation | compartment | EC | gene rule | PMID
Formate:tetrahydrofolate ligase (ADP-forming) | ATP + Formate + Tetrahydrofolate => ADP + Phosphate + 10-Formyltetrahydrofolate | cytosol | 6.3.4.3 | scaffold00004_28939_30534 | -
5,10-Methenyltetrahydrofolate 5-hydrolase(decyclizing) | H2O + 5-10-Methenyltetrahydrofolate <=> H+ + 10-Formyltetrahydrofolate | cytosol | 3.5.4.9 | scaffold00005_131162_132019 | -
5,10-methylenetetrahydrofolate:NADP+ oxidoreductase | NADP + 5-10-Methylenetetrahydrofolate <=> NADPH + 5-10-Methenyltetrahydrofolate | cytosol | 1.5.1.5 | scaffold00005_131162_132019 | -
5-methyltetrahydrofolate:NADP+ oxidoreductase | H+ + NADPH + 5-10-Methylenetetrahydrofolate => NADP + 5-Methyltetrahydrofolate | cytosol | 1.5.1.20, 1.1.1.171 | scaffold00010_132674_131808 or scaffold00012_91614_92441 | -
5-methyltetrahydrofolate:NAD+ oxidoreductase | H+ + NADH + 5-10-Methylenetetrahydrofolate => NAD + 5-Methyltetrahydrofolate | cytosol | 1.5.1.20, 1.1.1.171 | scaffold00010_132674_131808 or scaffold00012_91614_92441 | -
5-methyltetrahydrofolate:ferredoxin oxidoreductase | 2 H+ + 5-10-Methylenetetrahydrofolate + 2 Reducedferredoxin => 5-Methyltetrahydrofolate + 2 Oxidizedferredoxin | cytosol | 1.5.7.1 | scaffold00010_132674_131808 or scaffold00012_91614_92441 | -

Subsystem: LWP-GS